KBase model GCF_000503895.1, a genome-scale metabolic model of Hyphomicrobium nitrativorans NL23: subsystems with one or two reactions
The model file names no subsystems; reactions are grouped by the subsystem or pathway that their identifiers have in BiGG, VMH, KEGG or MetaCyc, so a group may be only a fragment of its pathway.

Biosynthesis of siderophore group nonribosomal peptides
- H2O + Isochorismate => Pyruvate + 2,3-Dihydroxy-2,3-dihydrobenzoate in the cytosol. Isochorismate pyruvate-hydrolase (EC 3.3.2.1), encoded by W911_RS12350.

Benzoate degradation
- NADP + (S)-3-Hydroxybutyryl-CoA <=> NADPH + H+ + Acetoacetyl-CoA in the cytosol. (S)-3-Hydroxybutanoyl-CoA:NADP+ oxidoreductase (EC 1.1.1.157), encoded by W911_RS02400.
- H2O + 3-oxoadipate-enol-lactone => H+ + 3-Oxoadipate in the cytosol. 4-Carboxymethylbut-3-en-4-olide enol-lactonohydrolase (EC 3.1.1.24), encoded by W911_RS04475.

Cysteine Metabolism
- H2O + ATP + GTP + Sulfate <=> Phosphate + PPi + GDP + H+ + APS in the cytosol. Sulfate adenyltransferase, encoded by W911_RS12690 and W911_RS12695.
- H2S2O3 + O-Acetyl-L-serine + trdrd => Acetate + H+ + Sulfite + L-Cysteine + trdox in the cytosol. O3-acetyl-L-serine:thiosulfate 2-amino-2-carboxyethyltransferase (reducing, L-cysteine-forming) (EC 2.5.1.47, 2.5.1.49), encoded by W911_RS03140 and W911_RS13180.

glycerol-3-phosphate to cytochrome bo oxidase electron transfer
- Glycerol-3-phosphate + Ubiquinone-8 => Glycerone-phosphate + Ubiquinol-8 in the cytosol. sn-glycerol 3-phosphate:ubiquinone-8 oxidoreductase (EC 1.1.5.3, 1.1.99.5), encoded by W911_RS13035.
- Glycerol-3-phosphate + 2-Demethylmenaquinone 8 => Glycerone-phosphate + 2-Demethylmenaquinol 8 in the cytosol. anaerobic glycerol-3-phosphate dehydrogenase (EC 1.1.5.3, 1.1.99.5), encoded by W911_RS13035.

superpathway of (Kdo)2-lipid A biosynthesis
- D-Arabinose5-phosphate <=> D-Ribulose5-phosphate in the cytosol. D-arabinose-5-phosphate aldose-ketose-isomerase (EC 5.3.1.13), encoded by W911_RS00495.

(aminomethyl)phosphonate degradation
- H2O + PPi => 2 Phosphate + H+ in the cytosol. diphosphate phosphohydrolase (EC 3.6.1.1), encoded by W911_RS13725.

Tyrosine metabolism
- H+ + 5-Carboxy-2-oxohept-3-enedioate => CO2 + 2-Hydroxyhepta-2,4-dienedioate in the cytosol. 5-Oxopent-3-ene-1,2,5-tricarboxylate carboxy-lyase (EC 4.1.1.68), encoded by W911_RS06150.
- 2-Hydroxyhepta-2,4-dienedioate => 2-Oxohept-3-enedioate in the cytosol. rxn02885 (EC 5.3.2.M1, 5.3.3.-), encoded by W911_RS06150.

Transport, Vacuolar
- H2O [cytosol] => H2O [extracellular space]. H2Ot5, no gene assigned.

Inositol phosphate metabolism
- H2O + Inositol 1-phosphate => Phosphate + L-Inositol in the cytosol. 1D-myo-Inositol 1-phosphate phosphohydrolase (EC 3.1.3.25), encoded by W911_RS08050.
- H2O + Inositol 4-phosphate => Phosphate + L-Inositol in the cytosol. 1D-myo-Inositol 4-phosphate phosphohydrolase (EC 3.1.3.25), encoded by W911_RS08050.

Purine and Pyrimidine Biosynthesis
- S-Dihydroorotate + Menaquinone 8 => Orotate + Menaquinol 8 in the cytosol. dihydroorotic acid (menaquinone-8) (EC 1.3.3.1), encoded by W911_RS00150 and W911_RS07130.

Naphthalene degradation
- Succinyl-CoA + Naphthyl-2-methyl-succinic acid <=> Succinate + Naphthyl-2-methyl-succinyl-CoA in the cytosol. rxn04713 (EC 2.8.3.-), encoded by W911_RS10335.

poly(ribitol phosphate) wall teichoic acid biosynthesis I (B. subtilis)
- UDP-N-acetyl-D-mannosamine + Undecaprenyl diphospho N-acetyl-glucosamine <=> UDP + N-Acetyl-beta-D-mannosaminyl-1,4-N-acetyl-D- glucosaminyldiphosphoundecaprenol in the cytosol. UDP-N-acetyl-D-mannosamine:N-acetyl-beta-D-glucosaminyldiphosphoundecaprenol beta-1,4-N-acetylmannosaminyltransferase (EC 2.4.1.187), encoded by W911_RS04380.

Cyanoamino acid metabolism
- L-Glutamate + L-3-Cyanoalanine <=> H2O + gamma-Glutamyl-beta-cyanoalanine in the cytosol. (5-Glutamyl)-peptide:amino-acid 5-glutamyltransferase (EC 2.3.2.2), encoded by W911_RS07260.

Vitamin B12 metabolism
- 0.5 O2 + H+ + Precorrin 3A <=> Precorrin 3B in the cytosol. Precorrin 3A + Oxygen <=> Precorrin 3B, encoded by W911_RS06960.

superpathway of phospholipid biosynthesis I (bacteria)
- Glycerol-3-phosphate + strcoa => CoA + 1-octadecanoyl-sn-glycerol 3-phosphate in the cytosol. acyl-CoA:sn-glycerol-3-phosphate 1-O-acyltransferase (EC 2.3.1.15), encoded by W911_RS14510 and W911_RS16450.

Peptidoglycan Metabolism
- ATP + NH3 + Undecaprenyl-diphospho-N-acetylmuramoyl-(N-acetylglucosamine)-L-alanyl-D-glutamyl-L-lysyl-D-alanyl-D-alanine => ADP + Phosphate + H+ + Undecaprenyl-diphospho-N-acetylmuramoyl-(N-acetylglucosamine)-L-alanyl-D-glutaminyl-L-lysyl-D-alanyl-D-alanine in the cytosol. Undecaprenyl-diphospho-N-acetylmuramoyl-(N-acetylglucosamine)- (EC 6.3.1.2), encoded by W911_RS10890 and W911_RS09455.

Pentose and glucuronate interconversions
- UTP + Glucose-1-phosphate <=> PPi + UDP-glucose in the cytosol. UTP:alpha-D-glucose-1-phosphate uridylyltransferase (EC 2.7.7.9), encoded by W911_RS14990.

Lipoic acid metabolism
- ATP + Lipoate <=> PPi + Lipoyl-AMP in the cytosol. ATP:lipoate adenylyltransferase (EC 2.7.7.63), encoded by W911_RS01385.

superoxide radicals degradation
- 2 H+ + 2 O2- => O2 + H2O2 in the cytosol. Superoxide:superoxide oxidoreductase (EC 1.15.1.1), encoded by W911_RS07430 or W911_RS14615.

superpathway of chorismate metabolism
- H2O + GTP => Formate + H+ + 7,8-Dihydroneopterin 3'-triphosphate in the cytosol. GTP 7,8-8,9-dihydrolase (EC 3.5.4.16), encoded by W911_RS05980 and W911_RS05600.
- 1-4-Dihydroxy-2-naphthoate + Farnesylfarnesylgeraniol => CO2 + PPi + 2-Demethylmenaquinol 8 in the cytosol. 1,4-dihydroxy-2-naphthoate octaprenyltransferase (EC 2.5.1.74), no gene assigned.

choline-O-sulfate degradation
- H2O + Choline sulfate => Sulfate + H+ + Choline in the cytosol. Choline sulfate sulfohydrolase (EC 3.1.6.6), encoded by W911_RS12415.

Butanoate metabolism
- Acetate + Butyryl-CoA <=> Acetyl-CoA + Butyrate in the cytosol. Butanoyl-CoA:acetate CoA-transferase (EC 2.8.3.8), encoded by W911_RS10335.
- ATP + CoA + Acetoacetate => PPi + AMP + H+ + Acetoacetyl-CoA in the cytosol. Acetoacetate:CoA ligase (AMP-forming) (EC 6.2.1.16), encoded by W911_RS10470 and W911_RS11190.

Galactose metabolism
- UDP-glucose <=> UDP-galactose in the cytosol. UDPglucose 4-epimerase (EC 5.1.3.2), encoded by W911_RS14165.

Citric Acid Cycle
- Fumarate + Menaquinol 8 <=> Succinate + Menaquinone 8 in the cytosol. fumarate reductase (EC 1.3.99.1), encoded by W911_RS01690 or (W911_RS01695 and W911_RS01700) or (W911_RS01690 and W911_RS02215).
- Fumarate + 2-Demethylmenaquinol 8 <=> Succinate + 2-Demethylmenaquinone 8 in the cytosol. fumarate reductase (EC 1.3.99.1), encoded by W911_RS01690 or (W911_RS01695 and W911_RS01700) or (W911_RS01690 and W911_RS02215).

Oxidoreduction of electron transfer metabolites
- NADH [cytosol] + 4.5 H+ [cytosol] + Ubiquinone-8 [cytosol] <=> NAD [cytosol] + 3.5 H+ [extracellular space] + Ubiquinol-8 [cytosol]. NADH dehydrogenase (ubiquinone-8 & 3.5 protons) (EC 1.6.5.3), encoded by W911_RS09810 and W911_RS15535 and W911_RS15570 and W911_RS15545 and W911_RS15540 and W911_RS15560 and W911_RS09830 and W911_RS09815 and W911_RS15580 and W911_RS15555 and W911_RS15550 and W911_RS09805 and W911_RS15575 and W911_RS15565.

rubber biosynthesis
- Isopentenyldiphosphate + Farnesyldiphosphate => PPi + H+ + trans,trans,cis-Geranylgeranyl diphosphate in the cytosol. Farnesyl diphosphate:Isopentenyl diphosphate farnesyl cistransferase (EC 2.5.1.-), encoded by W911_RS13250.

Fructose and mannose metabolism
- D-mannose-6-phosphate <=> D-Mannose1-phosphate in the cytosol. D-Mannose 6-phosphate 1,6-phosphomutase (EC 5.4.2.8), encoded by W911_RS11635.
- GDP + D-Mannose1-phosphate <=> Phosphate + GDP-mannose in the cytosol. GDP:D-mannose-1-phosphate guanylyltransferase (EC 2.7.7.22), encoded by W911_RS04385.

Phenylalanine metabolism
- NAD + 4 H+ + (3S)-3-Hydroxyadipyl-CoA <=> NADH + 3-Oxoadipyl-CoA in the cytosol. (S)-3-hydroxyacyl-CoA:NAD+ oxidoreductase (EC 1.1.1.157, 1.1.1.35), encoded by W911_RS11200.
- 2-Oxoglutarate + L-Phenylalanine <=> L-Glutamate + Phenylpyruvate in the cytosol. L-Phenylalanine:2-oxoglutarate aminotransferase (EC 2.6.1.1, 2.6.1.5, 2.6.1.57), encoded by (W911_RS02840 and W911_RS09435) or W911_RS09435.

ATP biosynthesis
- ADP [cytosol] + Phosphate [cytosol] + 4 H+ [extracellular space] <=> H2O [cytosol] + ATP [cytosol] + 3 H+ [cytosol]. F(1)-ATPase (EC 3.6.3.14, 7.1.2.2), encoded by W911_RS02320 and W911_RS02345 and W911_RS02315 and W911_RS05440 and W911_RS02310 and W911_RS02335.

adenosylcobalamin biosynthesis II (aerobic)
- S-Adenosyl-L-methionine + UroporphyrinogenIII <=> S-Adenosyl-homocysteine + H+ + Precorrin 1 in the cytosol. S-adenosyl-L-methionine:uroporphyrinogen-III C-methyltransferase (EC 2.1.1.107), encoded by W911_RS06910 and W911_RS12610.
- S-Adenosyl-L-methionine + Precorrin 1 <=> S-Adenosyl-homocysteine + Precorrin 2 in the cytosol. S-adenosyl-L-methionine:precorrin-1 C-methyltransferase (EC 2.1.1.107), encoded by W911_RS06910 and W911_RS12610.

Transport, extracellular
- H+ [extracellular space] + L-Lactate [extracellular space] <=> H+ [cytosol] + L-Lactate [cytosol]. L-lactate reversible transport via proton symport, encoded by W911_RS06855.
- Ca2+ [extracellular space] + H+ [cytosol] => Ca2+ [cytosol] + H+ [extracellular space]. calcium transport in/out via proton antiporter (EC 2.A.19.-.-), no gene assigned.

aerobic respiration I (cytochrome c)
- NADH + H+ + Ubiquinone-8 => NAD + Ubiquinol-8 in the cytosol. dihydronicotinamide adenine dinucleotide-coenzyme Q reductase (EC 1.6.5.2, 1.6.5.3, 1.6.5.9), encoded by W911_RS03325.
- Succinate + Ubiquinone-8 <=> Fumarate + Ubiquinol-8 in the cytosol. fumarate reductase complex (i.e. FRD, involved in anaerobic respiration, repressed in aerobic respiration) (EC 1.3.5.1, 1.3.99.1), encoded by W911_RS01690 or (W911_RS01695 and W911_RS01700) or (W911_RS01690 and W911_RS02215).

acetoin degradation
- NAD + CoA + ACTN <=> NADH + Acetyl-CoA + H+ + Acetaldehyde in the cytosol. acetyl-CoA:acetoin O-acetyltransferase (EC 2.3.1.190), encoded by W911_RS01370 and W911_RS01380 and W911_RS01365.

long-chain fatty acid activation
- ATP + CoA + ocdca => PPi + AMP + H+ + strcoa in the cytosol. acyl-coenzyme A ligase (EC 6.2.1.3), encoded by W911_RS10470 and W911_RS11190.
- ATP + CoA + Myristic acid => PPi + AMP + H+ + Myristoyl-CoA in the cytosol. acyl-coenzyme A ligase (EC 6.2.1.3), encoded by W911_RS10470 and W911_RS11190.

Methionine and cysteine metabolism
- Succinate + H+ + Cystathionine <=> L-Cysteine + O-Succinyl-L-homoserine in the cytosol. O-Succinyl-L-homoserine succinate-lyase (adding cysteine) (EC 2.5.1.48), encoded by W911_RS07895.

Valine, leucine, and isoleucine metabolism
- NAD + 3-Hydroxyisobutyrate <=> NADH + H+ + 3-Oxo-2-methylpropanoate in the cytosol. 3-Hydroxy-2-methylpropanoate:NAD+ oxidoreductase (EC 1.1.1.31), encoded by W911_RS11200.
- NAD + 2-Isopropylmalate => NADH + CO2 + 4MOP in the cytosol. 3-isopropylmalate dehydrogenase, no gene assigned.

Carbon fixation pathways in prokaryotes
- Fumarate + FADH2 => FAD + Succinate + H+ in the cytosol. Succinate:(acceptor) oxidoreductase (EC 1.3.99.1), encoded by W911_RS01700 or W911_RS01695 or (W911_RS01690 and W911_RS02215).

Glycerolipid metabolism
- NAD + Glycerol <=> NADH + H+ + D-Glyceraldehyde in the cytosol. Glycerol:NAD+ oxidoreductase (EC 1.1.1.-, 1.1.1.1, 1.1.1.21), encoded by W911_RS14640 and W911_RS07065.
- H2O + NAD + D-Glyceraldehyde => NADH + 2 H+ + Glycerate in the cytosol. D-Glyceraldehyde:NAD+ oxidoreductase (EC 1.2.1.3), encoded by W911_RS11345 and W911_RS12345.

superpathway of cytosolic glycolysis (plants), pyruvate dehydrogenase and TCA cycle
- NAD + CoA + 2-Oxoglutarate <=> NADH + CO2 + Succinyl-CoA in the cytosol. 2-Oxoglutarate dehydrogenase complex (EC 1.2.1.M9, 1.2.4.2, 1.8.1.4), encoded by W911_RS02255 or W911_RS02265 or W911_RS02260.

trehalose biosynthesis I
- UDP-glucose + D-glucose-6-phosphate <=> UDP + Trehalose 6-phosphate in the cytosol. UDPglucose:D-glucose-6-phosphate 1-alpha-D-glucosyltransferase (EC 2.4.1.15), encoded by W911_RS13980.

Nucleotide Metabolism
- AMP + Triphosphate <=> ADP + PPi in the cytosol. adenylate kinase (Inorganic triphosphate), encoded by W911_RS13560.

Aminobenzoate degradation
- H2O + 4-Nitrophenyl phosphate => Phosphate + PNP in the cytosol. 4-Nitrophenyl phosphate phosphohydrolase (EC 3.1.3.1, 3.1.3.2, 3.1.3.41), encoded by W911_RS17085.

superpathway of histidine, purine, and pyrimidine biosynthesis
- S-Dihydroorotate + Ubiquinone-8 => Orotate + Ubiquinol-8 in the cytosol. (S)-dihydroorotate:quinone oxidoreductase (EC 1.3.3.1, 1.3.5.2), encoded by W911_RS00150 and W911_RS07130.

Transport, Outer Membrane Porin
- K+ [extracellular space] <=> K+ [cytosol]. Potassium uptake (EC 1.A.1.-.-), encoded by W911_RS08565 and W911_RS11800.

Respiration
- NADP + H+ + Reducedferredoxin <=> NADPH + Oxidizedferredoxin in the cytosol. Ferredoxin:NADP+ oxidoreductase (EC 1.18.1.2), encoded by W911_RS08620.

Fatty acid activation
- ATP + CoA + octadecenoate => PPi + AMP + Octadecenoyl-CoA in the cytosol. fatty-acid--CoA ligase (octadecenoate), encoded by W911_RS10470 and W911_RS11190.

Threonine and Lysine Metabolism
- NADPH + NH3 + 2 H+ + tetrahydrodipicolinate => NADP + meso-2,6-Diaminopimelate in the cytosol. diaminopimelate dehydrogenase, no gene assigned.

1,3-propanediol biosynthesis (engineered)
- D-Glucose [extracellular space] + H+ [extracellular space] => D-Glucose [cytosol] + H+ [cytosol]. D-glucose transport in via proton symport, no gene assigned.

Toluene degradation
- H2O + NADP + p-Hydroxybenzaldehyde => NADPH + 2 H+ + 4-Hydroxybenzoate in the cytosol. 4-Hydroxybenzaldehyde:NADP+ oxidoreductase (EC 1.2.1.7), no gene assigned.

Lipid A-core biosynthesis (E. coli K-12)
- 3 H+ + kdo2-lipid a + ADP-L-glycero-D-manno-heptose => ADP + heptosyl-kdo2-lipidA in the cytosol. heptosyltransferase I (LPS core synthesis) (EC 2.4.-.-), no gene assigned.
- ADP-L-glycero-D-manno-heptose + heptosyl-kdo2-lipidA => ADP + heptosyl-heptosyl-kdo2-lipidA in the cytosol. heptosyltransferase II (LPS core synthesis) (EC 2.-.-.-), no gene assigned.

Fatty acid synthesis
- 15 NADPH + Acetyl-CoA + 22 H+ + 8 Malonyl-CoA => 7 H2O + 15 NADP + 9 CoA + 8 CO2 + octadecenoate in the cytosol. b-ketoacyl synthetase (n-C18:1), no gene assigned.

L-isoleucine degradation I
- NAD + CoA + 3MOP => NADH + CO2 + 2-Methylbutyryl-CoA in the cytosol. (S)-3-methyl-2-oxopentanoate:NAD+ 2-oxidoreductase (CoA-methylbutanoylating) (EC 1.2.1.-, 1.2.1.25), no gene assigned.

L-lysine biosynthesis I
- Pyruvate + L-Aspartate4-semialdehyde => 2 H2O + H+ + Dihydrodipicolinate in the cytosol. L-Aspartate-4-semialdehyde hydro-lyase (adding pyruvate and cyclizing) (EC 4.2.1.52), no gene assigned.

L-leucine degradation I
- NAD + CoA + 4MOP => NADH + CO2 + Isovaleryl-CoA in the cytosol. 4-methyl-2-oxopentanoate:NAD+ oxidoreductase (CoA-mehtylpropanoylating) (EC 1.2.1.25), no gene assigned.

Teichoic acid biosynthesis
- Isopentenyldiphosphate + all-trans-Hexaprenyl diphosphate => PPi + H+ + all-trans-Heptaprenyl diphosphate in the cytosol. trans-hexaprenyltranstransferase (EC 2.5.1.-, 2.5.1.30), no gene assigned.

Lipids
- 12 NADPH + Acetyl-CoA + 17 H+ + 6 Malonyl-CoA => 5 H2O + 12 NADP + 7 CoA + 6 CO2 + Myristic acid in the cytosol. b-ketoacyl synthetase (n-C14:0), no gene assigned.